Cardiolipin Biosynthesis CL(16:1(9Z)/18:1(11Z)/22:5(7Z,10Z,13Z,16Z,19Z)/18:1(11Z)) (SMP0027678, PW028555)

Organism: Homo sapiens
Category: Metabolic

Summary:
Cardiolipin (CL) is an important component of the inner mitochondrial membrane where it constitutes about 20% of the total lipid composition. It is essential for the optimal function of numerous enzymes that are involved in mitochondrial energy metabolism. (Wikipedia) Cardiolipin biosynthesis occurs mainly in the mitochondria, but there also exists an alternative synthesis route for CDP-diacylglycerol that takes place in the endoplasmic reticulum. This second route may supplement this pathway. All membrane-localized enzymes are coloured dark green in the image. First, dihydroxyacetone phosphate (or glycerone phosphate) from glycolysis is used by the cytosolic enzyme glycerol-3-phosphate dehydrogenase [NAD(+)] to synthesize sn-glycerol 3-phosphate. Second, the mitochondrial outer membrane enzyme glycerol-3-phosphate acyltransferase esterifies an acyl-group to the sn-1 position of sn-glycerol 3-phosphate to form 1-acyl-sn-glycerol 3-phosphate (lysophosphatidic acid or LPA). Third, the enzyme 1-acyl-sn-glycerol-3-phosphate acyltransferase converts LPA into phosphatidic acid (PA or 1,2-diacyl-sn-glycerol 3-phosphate) by esterifying an acyl-group to the sn-2 position of the glycerol backbone. PA is then transferred to the inner mitochondrial membrane to continue cardiolipin synthesis. Fourth, magnesium-dependent phosphatidate cytidylyltransferase catalyzes the conversion of PA into CDP-diacylglycerol. Fifth, CDP-diacylglycerol--glycerol-3-phosphate 3-phosphatidyltransferase synthesizes phosphatidylglycerophosphate (PGP). Sixth, phosphatidylglycerophosphatase and protein-tyrosine phosphatase dephosphorylates PGP to form phosphatidylglycerol (PG). Last, cardiolipin synthase catalyzes the synthesis of cardiolipin by transferring a phosphatidyl group from a second CDP-diacylglycerol to PG. It requires a divalent metal cation cofactor.

Proteins:
Phosphatidate cytidylyltransferase 2 (CDS2, O95674); Cardiolipin synthase (CRLS1, Q9UJA2); CDP-diacylglycerol--glycerol-3-phosphate 3-phosphatidyltransferase, mitochondrial (PGS1, Q32NB8); Glycerol-3-phosphate acyltransferase 1, mitochondrial (GPAM, Q9HCL2); Glycerol-3-phosphate dehydrogenase [NAD(+)], cytoplasmic (GPD1, P21695); Phosphatidylglycerophosphatase and protein-tyrosine phosphatase 1 (PTPMT1, Q8WUK0); 1-acyl-sn-glycerol-3-phosphate acyltransferase epsilon (AGPAT5, Q9NUQ2)

Metabolites:
CDP-DG(16:1(9Z)/18:1(11Z)); CDP-DG(22:5(7Z,10Z,13Z,16Z,19Z)/18:1(11Z)); CL(16:1(9Z)/18:1(11Z)/22:5(7Z,10Z,13Z,16Z,19Z)/18:1(11Z)); Coenzyme A; Cytidine monophosphate; Cytidine triphosphate; Dihydroxyacetone phosphate; Glycerol 3-phosphate; Hydrogen Ion; LPA(16:1(9Z)/0:0); NAD; NADH; PA(16:1(9Z)/18:1(11Z)); PG(16:1(9Z)/18:1(11Z)); PGP(16:1(9Z)/18:1(11Z)); Palmitoleyl-CoA; Phosphate; Pyrophosphate; Water; cis-Vaccenoyl-CoA

Reactions and transport:
1. NADH + Dihydroxyacetone phosphate + Hydrogen Ion => NAD + Glycerol 3-phosphate; catalysed by Glycerol-3-phosphate dehydrogenase [NAD(+)], cytoplasmic (GPD1)
2. Palmitoleyl-CoA + Glycerol 3-phosphate => Coenzyme A + LPA(16:1(9Z)/0:0); catalysed by Glycerol-3-phosphate acyltransferase 1, mitochondrial (GPAM)
3. LPA(16:1(9Z)/0:0) + cis-Vaccenoyl-CoA => Coenzyme A + PA(16:1(9Z)/18:1(11Z)); catalysed by 1-acyl-sn-glycerol-3-phosphate acyltransferase epsilon (AGPAT5)
4. PA(16:1(9Z)/18:1(11Z)) + Cytidine triphosphate => CDP-DG(16:1(9Z)/18:1(11Z)) + Pyrophosphate; catalysed by Phosphatidate cytidylyltransferase 2 (CDS2); EC 2.7.7.41
5. CDP-DG(16:1(9Z)/18:1(11Z)) + Glycerol 3-phosphate => Cytidine monophosphate + PGP(16:1(9Z)/18:1(11Z)); catalysed by CDP-diacylglycerol--glycerol-3-phosphate 3-phosphatidyltransferase, mitochondrial (PGS1); EC 2.7.8.5
6. Water + PGP(16:1(9Z)/18:1(11Z)) => PG(16:1(9Z)/18:1(11Z)) + Phosphate; catalysed by Phosphatidylglycerophosphatase and protein-tyrosine phosphatase 1 (PTPMT1)
7. CDP-DG(22:5(7Z,10Z,13Z,16Z,19Z)/18:1(11Z)) + PG(16:1(9Z)/18:1(11Z)) => Cytidine monophosphate + CL(16:1(9Z)/18:1(11Z)/22:5(7Z,10Z,13Z,16Z,19Z)/18:1(11Z)); catalysed by Cardiolipin synthase (CRLS1)

Linked pathways:
Glycolysis via Dihydroxyacetone phosphate

References:
PMID 16678169, PMID 21173190, PMID 22409430, PMID 18238778, PMID 16460752, PMID 24549054, PMID 7772607, PMID 14702039, PMID 17974005